Organism: Homo sapiens
Category: Metabolic

Description:
A triglyceride (TG, triacylglycerol, TAG, or triacylglyceride) is an ester derived from glycerol and three fatty acids. Triglycerides are the main constituents of body fat in humans and other animals, as well as vegetable fat. They are also present in the blood to enable the bidirectional transference of adipose fat and blood glucose from the liver, and are a major component of human skin oils. (Wikipedia) De novo biosynthesis of triglycerides is also known as the phosphatidic acid pathway, and it is mainly associated with the liver and adipose tissue. All membrane-localized enzymes are coloured dark green in the image. First, dihydroxyacetone phosphate (or glycerone phosphate) from glycolysis is used by the cytosolic enzyme glycerol-3-phosphate dehydrogenase [NAD(+)] to synthesize sn-glycerol 3-phosphate. Second, the mitochondrial outer membrane enzyme glycerol-3-phosphate acyltransferase esterifies an acyl-group to the sn-1 position of sn-glycerol 3-phosphate to form 1-acyl-sn-glycerol 3-phosphate (lysophosphatidic acid or LPA). The next three steps are localized to the endoplasmic reticulum membrane. The enzyme 1-acyl-sn-glycerol-3-phosphate acyltransferase converts LPA into phosphatidic acid (1,2-diacyl-sn-glycerol 3-phosphate) by esterifying an acyl-group to the sn-2 position of the glycerol backbone. Next, magnesium-dependent phosphatidate phosphatase catalyzes the conversion of phosphatidic acid into diacylglycerol. Last, the enzyme diacylglycerol O-acyltransferase synthesizes triacylglycerol from diacylglycerol and a fatty acyl-CoA.

Reactions and transport:
1. NADH + Dihydroxyacetone phosphate + Hydrogen Ion => NAD + Glycerol 3-phosphate; enzyme: Glycerol-3-phosphate dehydrogenase [NAD(+)], cytoplasmic (GPD1)
2. Gondoyl-CoA + Glycerol 3-phosphate => Coenzyme A + LPA(20:1(11Z)/0:0); enzyme: Glycerol-3-phosphate acyltransferase 1, mitochondrial (GPAM)
3. LPA(20:1(11Z)/0:0) + cis-Vaccenoyl-CoA => Coenzyme A + PA(20:1(11Z)/18:1(11Z)); enzyme: 1-acyl-sn-glycerol-3-phosphate acyltransferase alpha (AGPAT1)
4. Water + PA(20:1(11Z)/18:1(11Z)) => DG(20:1(11Z)/18:1(11Z)/0:0) + Phosphate; enzyme: Phosphatidate phosphatase LPIN1 (LPIN1)
5. DG(20:1(11Z)/18:1(11Z)/0:0) + Docosahexaenoyl-CoA => Coenzyme A + TG(20:1(11Z)/18:1(11Z)/22:6(4Z,7Z,10Z,13Z,16Z,19Z)); enzyme: Diacylglycerol O-acyltransferase 1 (DGAT1)

Linked pathways:
Glycolysis via Dihydroxyacetone phosphate

Proteins:
Glycerol-3-phosphate acyltransferase 1, mitochondrial (GPAM, Q9HCL2); Glycerol-3-phosphate dehydrogenase [NAD(+)], cytoplasmic (GPD1, P21695); 1-acyl-sn-glycerol-3-phosphate acyltransferase alpha (AGPAT1, Q99943); Diacylglycerol O-acyltransferase 1 (DGAT1, O75907); Phosphatidate phosphatase LPIN1 (LPIN1, Q14693)

Metabolites:
Coenzyme A; DG(20:1(11Z)/18:1(11Z)/0:0); Dihydroxyacetone phosphate; Docosahexaenoyl-CoA; Glycerol 3-phosphate; Gondoyl-CoA; Hydrogen Ion; LPA(20:1(11Z)/0:0); NAD; NADH; PA(20:1(11Z)/18:1(11Z)); Phosphate; TG(20:1(11Z)/18:1(11Z)/22:6(4Z,7Z,10Z,13Z,16Z,19Z)); Water; cis-Vaccenoyl-CoA

References:
PMID 18238778, PMID 21873652, PMID 16214399, PMID 8944226, PMID 24549054, PMID 7772607, PMID 14702039, PMID 17974005

Pathway: De Novo Triacylglycerol Biosynthesis TG(20:1(11Z)/18:1(11Z)/22:6(4Z,7Z,10Z,13Z,16Z,19Z)) (SMP0022724, PW023599)